Thiamine metabolism in Escherichia coli KTE194
Subsystem of AGORA2 Escherichia coli KTE194, a genome-scale metabolic model of Escherichia coli KTE194, version 2.01. It holds 15 reactions and 23 genes.

1. 4-amino-5-hydroxymethyl-2-methylpyrimidine synthetase
   5-amino-1-(5-phospho-D-ribosyl)imidazole + H2O => 4-Amino-5-hydroxymethyl-2-methylpyrimidine + glycolaldehyde + 0.5 O2 + phosphate  (cytosol)
   Genes: A13Y_RS01050

2. hydroxymethylpyrimidine kinase (ATP), EC 2.7.1.49
   4-Amino-5-hydroxymethyl-2-methylpyrimidine + ATP => 4-Amino-2-methyl-5-phosphomethylpyrimidine + ADP + H+  (cytosol)
   Genes: A13Y_RS11005

3. phosphomethylpyrimidine kinase, EC 2.7.4.7
   4-Amino-2-methyl-5-phosphomethylpyrimidine + ATP => 2-Methyl-4-amino-5-hydroxymethylpyrimidine diphosphate + ADP  (cytosol)
   Genes: 1181740.3.2704_18.peg

4. thiamine-phosphate diphosphorylase, EC 2.5.1.3
   2-Methyl-4-amino-5-hydroxymethylpyrimidine diphosphate + 4-Methyl-5-(2-phosphoethyl)-thiazole + H+ => Diphosphate + Thiamin monophosphate  (cytosol)
   Genes: A13Y_RS01055

5. Thiamin Phosphatase, EC 3.1.3.1, 3.1.3.100, 3.1.3.2
   H2O + Thiamin monophosphate => phosphate + Thiamin  (cytosol)
   Genes: WP_001350296.1

6. thiamine kinase, EC 2.7.1.89
   ATP + Thiamin => ADP + H+ + Thiamin monophosphate  (cytosol)
   Genes: A13Y_RS15830 or WP_001116598.1

7. thiamine-phosphate kinase, EC 2.7.4.16
   ATP + Thiamin monophosphate => ADP + Thiamine diphosphate  (cytosol)
   Genes: WP_000742109.1 or A13Y_RS19820

8. Thiamine-phosphate diphosphorylase
   2-Methyl-4-amino-5-hydroxymethylpyrimidine diphosphate + 4-Methyl-5-[2-(phosphonooxy)ethyl]-1,3-thiazole-2-carboxylate + 2 H+ <=> CO2 + Diphosphate + Thiamin monophosphate  (cytosol)
   Genes: 1181740.3.4798_5.peg

9. thiaminase, EC 3.5.99.2
   H2O + Thiamin => 4-Amino-5-hydroxymethyl-2-methylpyrimidine + 4-Methyl-5-(2-hydroxyethyl)-thiazole + H+  (cytosol)
   Genes: WP_001237072.1 or A13Y_RS18765 or WP_000766886.1

10. hydroxyethylthiazole kinase, EC 2.7.1.50
   4-Methyl-5-(2-hydroxyethyl)-thiazole + ATP => 4-Methyl-5-(2-phosphoethyl)-thiazole + ADP + H+  (cytosol)
   Genes: WP_001195616.1 or A13Y_RS11000

11. 4-amino-2-methyl-5-phosphomethylpyrimidine synthetase
   5-amino-1-(5-phospho-D-ribosyl)imidazole + H2O + NAD+ => 4-Amino-2-methyl-5-phosphomethylpyrimidine + 2 Formate + 3 H+ + NADH  (cytosol)

12. 4-amino-2-methyl-5-phosphomethylpyrimidine synthetase
   5-amino-1-(5-phospho-D-ribosyl)imidazole + S-Adenosyl-L-methionine => 4-Amino-2-methyl-5-phosphomethylpyrimidine + carbon monoxide + 5-Deoxyadenosine + Formate + 2 H+ + L-methionine  (cytosol)
   Genes: 1181740.3.4799_16.peg

13. tRNA uracil 4-sulfurtransferase
   Adenylyl-[ThiS protein] + S-sulfanylcysteine-[IscS protein] + NADPH <=> AMP + HS-[IscS protein] + NADP+ + Thiocarboxy-[ThiS protein]  (cytosol)
   Genes: 1181740.3.814_15.peg

14. Thiazole synthase
   1-deoxy-D-xylulose 5-phosphate + Iminoglycine + Thiocarboxy-[ThiS protein] <=> 2-[(2R,5Z)-2-Carboxy-4-methylthiazol-5(2H)-ylidene]ethyl phosphate + 2 H2O + H+ + [ThiS protein]  (cytosol)
   Genes: 1181740.3.4795.peg

15. thiazole phosphate synthesis
   ATP + L-cysteine + 1-deoxy-D-xylulose 5-phosphate + L-tyrosine => 4-Hydroxy-benzyl alcohol + 4-Methyl-5-(2-phosphoethyl)-thiazole + L-alanine + AMP + CO2 + H2O + H+ + Diphosphate  (cytosol)
   Genes: WP_000144575.1 and (A13Y_RS01065 or WP_001166248.1) and unknown gene and A13Y_RS01060 and unknown gene and A13Y_RS01070

Genes: A13Y_RS01050, 1181740.3.4799_16.peg, 1181740.3.4795.peg, WP_001195616.1, A13Y_RS11000, A13Y_RS11005, 1181740.3.2704_18.peg, 1181740.3.814_15.peg, WP_001350296.1, WP_000144575.1, A13Y_RS01065, WP_001166248.1, A13Y_RS01060, A13Y_RS01070, A13Y_RS15830, WP_001116598.1, WP_001237072.1, A13Y_RS18765, WP_000766886.1, WP_000742109.1, A13Y_RS19820, A13Y_RS01055, 1181740.3.4798_5.peg